workspaceTestingODEs20thAug (franciscozorrilla/Chalmers-iGEM2018): Valine, leucine, and isoleucine metabolism
Organism: an organism or community that the file does not name
40 reactions.

1. HMR_3747, EC 2.6.1.42
   AKG + valine ⇌ 3-methyl-2-oxobutyrate + glutamate  (cytosol)

2. HMR_3777, EC 2.6.1.42
   AKG + isoleucine ⇌ 2-oxo-3-methylvalerate + glutamate  (cytosol)

3. HMR_6923, EC 2.6.1.42, 2.6.1.6
   AKG + leucine ⇌ 4-methyl-2-oxopentanoate + glutamate  (cytosol)

4. HMR_4797, EC 1.2.1.3
   2-methyl-3-oxopropanoate + H2O + NAD+ ⇌ H+ + methylmalonate + NADH  (cytosol)

5. HMR_3790, EC 1.2.3.1
   2-methyl-3-oxopropanoate + H2O + O2 ⇌ H2O2 + methylmalonate  (cytosol)

6. HMR_3769, EC 1.3.8.4
   3-methylcrotonyl-CoA + ubiquinol ⇌ isovaleryl-CoA + ubiquinone  (mitochondria)

7. HMR_6422, EC 2.3.1.168
   CoA + S-(3-methylbutanoyl)-dihydrolipoamide ⇌ dihydrolipoamide + isovaleryl-CoA  (mitochondria)

8. HMR_6417, EC 2.3.1.168
   CoA + S-(2-methylpropanoyl)-dihydrolipoamide ⇌ dihydrolipoamide + isobutyryl-CoA  (mitochondria)

9. HMR_6420, EC 2.3.1.168
   CoA + S-(2-methylbutanoyl)-dihydrolipoamide ⇌ 2-methylbutyryl-CoA + dihydrolipoamide  (mitochondria)

10. HMR_3780, EC 1.2.1.25
   2-oxo-3-methylvalerate + CoA + NAD+ ⇌ 2-methylbutyryl-CoA + CO2 + H+ + NADH  (mitochondria)

11. HMR_3783, EC 1.3.8.1, 1.3.99.12
   2-methylbutyryl-CoA + ubiquinone ⇌ tiglyl-CoA + ubiquinol  (mitochondria)

12. HMR_3785, EC 4.2.1.17
   H2O + tiglyl-CoA ⇌ (S)-3-hydroxy-2-methylbutyryl-CoA  (mitochondria)

13. HMR_3823, EC 1.1.1.178, 1.1.1.35
   (S)-3-hydroxy-2-methylbutyryl-CoA + NAD+ ⇌ 2-methylacetoacetyl-CoA + H+ + NADH  (mitochondria)

14. HMR_3206, EC 2.3.1.16
   2-methylacetoacetyl-CoA + CoA ⇌ acetyl-CoA + propanoyl-CoA  (mitochondria)

15. HMR_3208, EC 6.4.1.3
   ATP + H+ + HCO3- + propanoyl-CoA ⇌ ADP + methylmalonyl-CoA + Pi  (mitochondria)

16. HMR_3213, EC 5.1.99.1
   methylmalonyl-CoA ⇌ (R)-methylmalonyl-CoA  (mitochondria)

17. HMR_3215, EC 5.4.99.2
   (R)-methylmalonyl-CoA ⇌ succinyl-CoA  (mitochondria)

18. HMR_3761, EC 1.2.1.18
   2-methyl-3-oxopropanoate + CoA + NAD+ ⇌ (R)-methylmalonyl-CoA + H+ + NADH  (mitochondria)

19. HMR_3763, EC 3.1.2.17, 1.2.1.18
   CoA + methylmalonate ⇌ (R)-methylmalonyl-CoA + H2O  (mitochondria)

20. HMR_8787, EC 4.1.1.41
   methylmalonyl-CoA ⇌ CO2 + propanoyl-CoA  (mitochondria)

21. HMR_3211, EC 1.3.8.7
   propanoyl-CoA + ubiquinone ⇌ acrylyl-CoA + ubiquinol  (mitochondria)

22. HMR_3795, EC 1.2.1.27
   2-methyl-3-oxopropanoate + CoA + NAD+ ⇌ CO2 + H+ + NADH + propanoyl-CoA  (mitochondria)

23. HMR_3796, EC 6.2.1.1, 6.2.1.17
   AMP + propanoyl-CoA ⇌ CoA + propinol adenylate  (mitochondria)

24. HMR_3748, EC 1.2.1.25
   3-methyl-2-oxobutyrate + CoA + NAD+ ⇌ CO2 + H+ + isobutyryl-CoA + NADH  (mitochondria)

25. HMR_3751, EC 1.3.8.1, 1.3.99.12
   isobutyryl-CoA + ubiquinone ⇌ methacrylyl-CoA + ubiquinol  (mitochondria)

26. HMR_3753, EC 4.2.1.17
   H2O + methacrylyl-CoA ⇌ 3-hydroxyisobutyryl-CoA  (mitochondria)

27. HMR_3755, EC 3.1.2.4
   3-hydroxyisobutyryl-CoA + H2O ⇌ 3-hydroxyisobutyrate + CoA  (mitochondria)

28. HMR_3757, EC 1.1.1.31, 1.1.1.35
   3-hydroxyisobutyrate + NAD+ ⇌ 2-methyl-3-oxopropanoate + H+ + NADH  (mitochondria)

29. HMR_8088, EC 2.6.1.22
   2-methyl-3-oxopropanoate + glutamate ⇌ AKG + L-3-amino-isobutanoate  (mitochondria)

30. HMR_3744, EC 2.6.1.42
   AKG + valine ⇌ 3-methyl-2-oxobutyrate + glutamate  (mitochondria)

31. HMR_6416, EC 1.2.4.4
   3-methyl-2-oxobutyrate + lipoamide ⇌ CO2 + S-(2-methylpropanoyl)-dihydrolipoamide  (mitochondria)

32. HMR_3778, EC 2.6.1.42
   AKG + isoleucine ⇌ 2-oxo-3-methylvalerate + glutamate  (mitochondria)

33. HMR_6419, EC 1.2.4.4
   2-oxo-3-methylvalerate + lipoamide ⇌ CO2 + S-(2-methylbutanoyl)-dihydrolipoamide  (mitochondria)

34. HMR_3765, EC 2.6.1.42, 2.6.1.6
   AKG + leucine ⇌ 4-methyl-2-oxopentanoate + glutamate  (mitochondria)

35. HMR_6421, EC 1.2.4.4
   4-methyl-2-oxopentanoate + lipoamide ⇌ CO2 + S-(3-methylbutanoyl)-dihydrolipoamide  (mitochondria)

36. HMR_3767, EC 1.2.1.25
   4-methyl-2-oxopentanoate + CoA + NAD+ ⇌ CO2 + H+ + isovaleryl-CoA + NADH  (mitochondria)

37. HMR_3792, EC 2.6.1.22, 2.6.1.40
   2-methyl-3-oxopropanoate + glutamate ⇌ AKG + D-3-amino-isobutanoate  (mitochondria)

38. HMR_3759, EC 1.2.1.3
   2-methyl-3-oxopropanoate + H2O + NAD+ ⇌ H+ + methylmalonate + NADH  (mitochondria)

39. HMR_3773, EC 6.4.1.4
   3-methylcrotonyl-CoA + ATP + H+ + HCO3- ⇌ 3-methylglutaconyl-CoA + ADP + Pi  (mitochondria)

40. HMR_3775, EC 4.2.1.18
   3-methylglutaconyl-CoA + H2O ⇌ HMG-CoA  (mitochondria)